Metabolic pathways - Yersinia pseudotuberculosis PA3606 (part 8 of 9)
KEGG pathway ypf01100
Organism: Yersinia pseudotuberculosis PA3606 (Prokaryotes > Bacteria > Enterobacteria > Yersinia)
Genes are placed on KEGG's reference pathway by orthology. The organism may not use every step.

Further reactions:
3-Hydroxyanthranilate <=> Cinnavalininate. 2 3-Hydroxyanthranilate + 4 Oxygen <=> Cinnavalininate + 2 Superoxide + 2 Hydrogen peroxide + 2 H+ (R02670, EC 1.11.1.21, 1.11.1.6). Catalysed by catalase: katA (BZ19_645); catalase-peroxidase: katG.
Nicotinate D-ribonucleotide <=> Nicotinate. Nicotinate D-ribonucleotide + Diphosphate + ADP + Orthophosphate <=> Nicotinate + 5-Phospho-alpha-D-ribose 1-diphosphate + ATP + H2O + H+ (R01724, EC 6.3.4.21). Catalysed by nicotinate phosphoribosyltransferase: pncB (BZ19_847).
Nicotinate <=> Nicotinamide. Nicotinamide + H2O <=> Nicotinate + Ammonia (R01268, EC 3.5.1.19). Catalysed by nicotinamidase/pyrazinamidase: BZ19_1442.
Nicotinate D-ribonucleotide <=> Deamino-NAD+. Deamino-NAD+ + H2O <=> AMP + Nicotinate D-ribonucleotide (R03004, EC 3.6.1.22, 3.6.1.9). Catalysed by NAD+ diphosphatase: BZ19_3762; nucleoside triphosphate diphosphatase: BZ19_102.
Nicotinate D-ribonucleotide <=> Nicotinate D-ribonucleoside. Nicotinate D-ribonucleotide + H2O <=> Nicotinate D-ribonucleoside + Orthophosphate (R03346, EC 3.1.3.5). Catalysed by 5'-nucleotidase: BZ19_505; 5'/3'-nucleotidase: surE; 5'-nucleotidase / UDP-sugar diphosphatase: BZ19_375.
Nicotinate D-ribonucleoside <=> Nicotinate. Nicotinate D-ribonucleoside + Orthophosphate <=> Nicotinate + alpha-D-Ribose 1-phosphate + H+ (R02295, EC 2.4.2.1). Catalysed by purine-nucleoside phosphorylase: xapA; purine-nucleoside phosphorylase: deoD.
NAD+ <=> NADP+. ATP + NAD+ <=> ADP + NADP+ (R00104, EC 2.7.1.23). Catalysed by NAD+ kinase: BZ19_526.
NAD+ <=> NADP+. NADPH + NAD+ <=> NADP+ + NADH (R00112, EC 1.6.1.1). Catalysed by NAD(P) transhydrogenase: BZ19_3581.
NAD+ <=> Nicotinamide. NAD+ + Histone N6-acetyl-L-lysine + H2O <=> Nicotinamide + Histone-L-lysine + O-Acetyl-ADP-ribose + H+ (R10633, EC 2.3.1.286). Catalysed by NAD-dependent protein deacetylase/lipoamidase: BZ19_1807.
NAD+ <=> Nicotinamide. NAD+ + Protein N6-acetyl-L-lysine + H2O <=> Nicotinamide + Protein lysine + O-Acetyl-ADP-ribose + H+ (R10634, EC 2.3.1.286). Catalysed by NAD-dependent protein deacetylase/lipoamidase: BZ19_1807.
NAD+ <=> NADP+. NADPH + NAD+ + H+ <=> NADP+ + NADH + H+ (R13176, EC 7.1.1.1). Catalysed by proton-translocating NAD(P)+ transhydrogenase subunit alpha: pntA (BZ19_1584); proton-translocating NAD(P)+ transhydrogenase subunit beta: pntB (BZ19_1583).
dGDP <=> dGTP. dGTP + Pyruvate <=> dGDP + Phosphoenolpyruvate (R01858, EC 2.7.1.40). Catalysed by pyruvate kinase: pyk.
dGDP <=> dGMP. ATP + dGMP <=> ADP + dGDP (R02090, EC 2.7.4.8). Catalysed by guanylate kinase: gmk.
dCDP <=> dCMP. ATP + dCMP <=> ADP + dCDP (R01665, EC 2.7.4.25). Catalysed by CMP/dCMP kinase: cmk.
L-Alanine <=> D-Alanine (R00401, EC 5.1.1.1). Catalysed by alanine racemase: alr (BZ19_3847).
Formate <=> CO2. Formate + NAD+ <=> H+ + CO2 + NADH (R00519, EC 1.17.1.9). Catalysed by formate dehydrogenase major subunit: fdnG (BZ19_3378), BZ19_3379; formate dehydrogenase iron-sulfur subunit: fdxH (BZ19_3377); formate dehydrogenase subunit gamma: BZ19_3376.
L-Arginine <=> D-Arginine (R00567, EC 5.1.1.10). Catalysed by amino-acid racemase: BZ19_1985; amino-acid racemase: alr.
Indole <=> L-Tryptophan. L-Serine + Indole <=> L-Tryptophan + H2O (R00674, EC 4.2.1.20). Catalysed by tryptophan synthase alpha chain: trpA; tryptophan synthase beta chain: trpB.
Pyridoxal phosphate <=> Pyridoxamine phosphate. Pyridoxamine phosphate + H2O + Oxygen <=> Pyridoxal phosphate + Ammonia + Hydrogen peroxide (R00277, EC 1.4.3.5). Catalysed by pyridoxamine 5'-phosphate oxidase: pdxH.
Pyridoxamine phosphate <=> Pyridoxamine. ATP + Pyridoxamine <=> ADP + Pyridoxamine phosphate (R02493, EC 2.7.1.35). Catalysed by pyridoxine kinase: BZ19_1641.
D-Gluconic acid <=> 6-Phospho-D-gluconate. ATP + D-Gluconic acid <=> ADP + 6-Phospho-D-gluconate (R01737, EC 2.7.1.12). Catalysed by gluconokinase: BZ19_1932, BZ19_3285.
2-Dehydro-3-deoxy-D-gluconate <=> (4S)-4,6-Dihydroxy-2,5-dioxohexanoate. 2-Dehydro-3-deoxy-D-gluconate + NAD+ <=> (4S)-4,6-Dihydroxy-2,5-dioxohexanoate + NADH + H+ (R01542, EC 1.1.1.127). Catalysed by 2-dehydro-3-deoxy-D-gluconate 5-dehydrogenase: kduD (BZ19_1720), kduD (BZ19_2463).
O-Phospho-L-serine <=> L-Cysteine. O-Phospho-L-serine + Hydrogen sulfide <=> L-Cysteine + Orthophosphate (R07274, EC 2.5.1.47). Catalysed by cysteine synthase: cysK, BZ19_326, BZ19_3344.
Thiamine <=> Thiamin monophosphate. ATP + Thiamine <=> ADP + Thiamin monophosphate (R02134, EC 2.7.1.89). Catalysed by thiamine kinase: thiK (BZ19_1819).
Thymine <=> Thymidine. Thymidine + Orthophosphate <=> Thymine + 2-Deoxy-D-ribose 1-phosphate (R01570, EC 2.4.2.2, 2.4.2.4). Catalysed by thymidine phosphorylase: deoA (BZ19_4084); purine/pyrimidine-nucleoside phosphorylase: BZ19_269.
Thymidine <=> dTMP. ATP + Thymidine <=> ADP + dTMP (R01567, EC 2.7.1.21). Catalysed by thymidine kinase: BZ19_1460.
dTTP <=> dTMP. dTTP + H2O <=> dTMP + Diphosphate (R11323, EC 3.6.1.9, 3.6.1.-). Catalysed by nucleoside triphosphate diphosphatase: BZ19_102; nucleoside triphosphate pyrophosphatase: maf.
dTMP <=> Thymine. dTMP + H2O <=> Thymine + 2-Deoxy-D-ribose 1-phosphate (R12956, EC 3.2.2.10). Catalysed by pyrimidine/purine-5'-nucleotide nucleosidase: BZ19_2391.
Thymidine <=> dTMP. dTMP + H2O <=> Thymidine + Orthophosphate (R01569, EC 3.1.3.5, 3.1.3.89, 3.1.3.-). Catalysed by 5'-nucleotidase: BZ19_505; 5'/3'-nucleotidase: surE; 5'-deoxynucleotidase: BZ19_1951; pyrimidine 5'-nucleotidase: BZ19_1577; 5'-nucleotidase / UDP-sugar diphosphatase: BZ19_375.
7,8-Diaminononanoate <=> 8-Amino-7-(carboxyamino)nonanoate. 7,8-Diaminononanoate + CO2 <=> 8-Amino-7-(carboxyamino)nonanoate (R12933, EC 6.3.3.3). Catalysed by dethiobiotin synthetase: bioD.
3-Hydroxypimeloyl-CoA <=> 3-Oxopimeloyl-CoA. 3-Hydroxypimeloyl-CoA + NAD+ <=> 3-Oxopimeloyl-CoA + NADH + H+ (R05305, EC 1.1.1.35). Catalysed by 3-hydroxyacyl-CoA dehydrogenase / enoyl-CoA hydratase / 3-hydroxybutyryl-CoA epimerase: fadJ; 3-hydroxyacyl-CoA dehydrogenase / enoyl-CoA hydratase / 3-hydroxybutyryl-CoA epimerase / enoyl-CoA isomerase: fadB.
3-Oxopimeloyl-CoA <=> Glutaryl-CoA. 3-Oxopimeloyl-CoA + CoA <=> Glutaryl-CoA + Acetyl-CoA (R05586, EC 2.3.1.16). Catalysed by acetyl-CoA acyltransferase: fadI, fadA.
Biotin <=> Biotinyl-5'-AMP. ATP + Biotin <=> Diphosphate + Biotinyl-5'-AMP (R01074, EC 6.3.4.15). Catalysed by BirA family transcriptional regulator, biotin operon repressor / biotin---[acetyl-CoA-carboxylase] ligase: BZ19_3738.
Biotinyl-5'-AMP <=> Holo-[carboxylase]. Biotinyl-5'-AMP + Apo-[carboxylase] <=> AMP + Holo-[carboxylase] (R05145, EC 6.3.4.15). Catalysed by BirA family transcriptional regulator, biotin operon repressor / biotin---[acetyl-CoA-carboxylase] ligase: BZ19_3738.
Allantoate <=> (S)-Ureidoglycine. Allantoate + H2O <=> (S)-Ureidoglycine + Ammonia + CO2 (R02423, EC 3.5.3.9). Catalysed by allantoate deiminase: BZ19_229.
Urea <=> HCO3-. Urea + 2 H2O <=> HCO3- + 2 Ammonia (R13420, EC 3.5.1.5). Catalysed by urease subunit alpha: ureC (BZ19_2313); urease subunit beta: ureB (BZ19_2314); urease subunit gamma: ureA (BZ19_2315).
HCO3- <=> CO2. HCO3- + H+ <=> CO2 + H2O (R10092, EC 4.2.1.1). Catalysed by carbonic anhydrase: BZ19_2449, can (BZ19_74).
(S)-Ureidoglycine <=> Glycine. (S)-Ureidoglycine + Glyoxylate <=> Glycine + Oxalureate (R10908, EC 2.6.1.112). Catalysed by (S)-ureidoglycine---glyoxylate transaminase: BZ19_228.
Starch <=> Dextrin. Starch <=> Dextrin + Maltose (R02112, EC 3.2.1.1). Catalysed by alpha-amylase: BZ19_3398.
Maltodextrin <=> Maltose. Maltodextrin + H2O <=> Maltose (R11262, EC 3.2.1.1). Catalysed by alpha-amylase: BZ19_3398.
Maltose <=> D-Glucose. Maltose + H2O <=> 2 D-Glucose (R00028, EC 3.2.1.20). Catalysed by alpha-glucosidase: BZ19_2473, BZ19_279.
Maltose <=> D-Glucose. Amylose + n D-Glucose <=> n Maltose (R05196, EC 2.4.1.25). Catalysed by 4-alpha-glucanotransferase: malQ.
Tetrahydrobiopterin <=> 7,8-Dihydrobiopterin. Tetrahydrobiopterin + NADP+ <=> 7,8-Dihydrobiopterin + NADPH + H+ (R11765, EC 1.5.1.3). Catalysed by dihydrofolate reductase: folA.
O-Acetyl-L-serine <=> S-Sulfo-L-cysteine. O-Acetyl-L-serine + Thiosulfate <=> S-Sulfo-L-cysteine + Acetate (R03132, EC 2.5.1.144). Catalysed by S-sulfo-L-cysteine synthase (O-acetyl-L-serine-dependent): cysM (BZ19_2102).
Naringenin <=> Naringenin 7-O-beta-D-glucoside. Naringenin 7-O-beta-D-glucoside + H2O <=> Naringenin + beta-D-Glucose (R13081, EC 3.2.1.21). Catalysed by beta-glucosidase: BZ19_2894, bglB.
N-Acetylneuraminate <=> N-Acetyl-D-mannosamine. N-Acetylneuraminate <=> N-Acetyl-D-mannosamine + Pyruvate (R01811, EC 4.1.3.3). Catalysed by N-acetylneuraminate lyase: BZ19_2112.
L-2,4-Diaminobutanoate <=> 1,3-Diaminopropane. L-2,4-Diaminobutanoate <=> 1,3-Diaminopropane + CO2 (R07650, EC 4.1.1.86). Catalysed by L-2,4-diaminobutyrate decarboxylase: BZ19_979.
(S)-4-Hydroxymandelonitrile <=> Dhurrin. Dhurrin + H2O <=> (S)-4-Hydroxymandelonitrile + beta-D-Glucose (R10035, EC 3.2.1.21). Catalysed by beta-glucosidase: BZ19_2894, bglB.
Galactosylceramide <=> Sulfatide. Sulfatide + H2O <=> Galactosylceramide + Sulfate (R04856, EC 3.1.6.1). Catalysed by arylsulfatase: BZ19_2466.
Reduced FMN <=> FMN. Reduced FMN + NADP+ <=> FMN + NADPH + H+ (R05706, EC 1.5.1.38). Catalysed by FMN reductase: ssuE.
Reduced FMN <=> Prenylated FMNH2. Dimethylallyl phosphate + Reduced FMN <=> Prenylated FMNH2 + Orthophosphate (R11225, EC 2.5.1.129). Catalysed by flavin prenyltransferase: BZ19_1971.
2-Hydroxyhepta-2,4-dienedioate <=> 2,4-Dihydroxyhept-2-enedioate. 2-Hydroxyhepta-2,4-dienedioate + H2O <=> 2,4-Dihydroxyhept-2-enedioate (R06897, EC 4.2.1.-). Catalysed by 2-oxo-hept-3-ene-1,7-dioate hydratase: hpaH (BZ19_1069).
2-Oxohept-3-enedioate <=> 2,4-Dihydroxyhept-2-enedioate. 2-Oxohept-3-enedioate + H2O <=> 2,4-Dihydroxyhept-2-enedioate (R04132, EC 4.2.1.-). Catalysed by 2-oxo-hept-3-ene-1,7-dioate hydratase: hpaH.
L-Ribulose 5-phosphate <=> L-Ribulose. ATP + L-Ribulose <=> ADP + L-Ribulose 5-phosphate (R02439, EC 2.7.1.16). Catalysed by L-ribulokinase: araB.
S-(Hydroxymethyl)glutathione <=> S-Formylglutathione. S-(Hydroxymethyl)glutathione + NAD+ <=> S-Formylglutathione + NADH + H+ (R06983, EC 1.1.1.284). Catalysed by S-(hydroxymethyl)glutathione dehydrogenase / alcohol dehydrogenase: BZ19_955.
S-Formylglutathione <=> Formate. S-Formylglutathione + H2O <=> Formate + Glutathione (R00527, EC 3.1.2.12). Catalysed by S-formylglutathione hydrolase: fghA (BZ19_954).
5,6,7,8-Tetrahydromethanopterin + Formaldehyde <=> 5,10-Methylenetetrahydromethanopterin. 5,6,7,8-Tetrahydromethanopterin + Formaldehyde <=> 5,10-Methylenetetrahydromethanopterin + H2O (R08058, EC 4.2.1.147). Catalysed by 5,6,7,8-tetrahydromethanopterin hydro-lyase: fae (BZ19_1865).
Molybdoenzyme molybdenum cofactor <=> Guanylyl molybdenum cofactor. Molybdoenzyme molybdenum cofactor + GTP <=> Guanylyl molybdenum cofactor + Diphosphate (R11581, EC 2.7.7.77). Catalysed by molybdenum cofactor guanylyltransferase: mobA (BZ19_3464).
5-Oxoproline <=> L-Glutamate. ATP + 5-Oxoproline + 2 H2O <=> ADP + Orthophosphate + L-Glutamate (R00251, EC 3.5.2.9). Catalysed by 5-oxoprolinase (ATP-hydrolysing) subunit A: BZ19_2278; 5-oxoprolinase (ATP-hydrolysing) subunit B: BZ19_2280; 5-oxoprolinase (ATP-hydrolysing) subunit C: BZ19_2279.
Propanoate <=> Propanoyl-CoA. ATP + Propanoate + CoA <=> AMP + Diphosphate + Propanoyl-CoA (R00925, EC 6.2.1.1). Catalysed by acetyl-CoA synthetase: acs.
Propanoate <=> Propanoyl phosphate. ATP + Propanoate <=> ADP + Propanoyl phosphate (R01353, EC 2.7.2.1). Catalysed by acetate kinase: ackA.
D-Galactosamine 6-phosphate <=> D-Tagatose 6-phosphate. D-Galactosamine 6-phosphate + H2O <=> D-Tagatose 6-phosphate + Ammonia (R08365, EC 3.5.99.-). Catalysed by D-galactosamine 6-phosphate deaminase/isomerase: BZ19_2457.
D-Tagatose 6-phosphate <=> D-Tagatose 1,6-bisphosphate. D-Tagatose 6-phosphate + ATP <=> D-Tagatose 1,6-bisphosphate + ADP (R03236, EC 2.7.1.11). Catalysed by 6-phosphofructokinase 1: pfkA.
D-Tagatose 1,6-bisphosphate <=> D-Glyceraldehyde 3-phosphate. D-Tagatose 1,6-bisphosphate <=> Glycerone phosphate + D-Glyceraldehyde 3-phosphate (R01069, EC 4.1.2.40). Catalysed by tagatose 1,6-diphosphate aldolase GatY/KbaY: BZ19_2468; D-tagatose-1,6-bisphosphate aldolase subunit GatZ/KbaZ: BZ19_2456.
D-Tagatose 6-phosphate <=> D-Tagatose 1,6-bisphosphate. CTP + D-Tagatose 6-phosphate <=> CDP + D-Tagatose 1,6-bisphosphate (R03237, EC 2.7.1.11). Catalysed by 6-phosphofructokinase 1: pfkA.
D-Tagatose 6-phosphate <=> D-Tagatose 1,6-bisphosphate. UTP + D-Tagatose 6-phosphate <=> UDP + D-Tagatose 1,6-bisphosphate (R03238, EC 2.7.1.11). Catalysed by 6-phosphofructokinase 1: pfkA.
D-Tagatose 6-phosphate <=> D-Tagatose 1,6-bisphosphate. ITP + D-Tagatose 6-phosphate <=> IDP + D-Tagatose 1,6-bisphosphate (R03239, EC 2.7.1.11). Catalysed by 6-phosphofructokinase 1: pfkA.
myo-Inositol 4-phosphate <=> myo-Inositol. myo-Inositol 4-phosphate + H2O <=> myo-Inositol + Orthophosphate (R01186, EC 3.1.3.25). Catalysed by myo-inositol-1(or 4)-monophosphatase: suhB.
Glycerone <=> Glycerone phosphate. Phosphoenolpyruvate + Glycerone <=> Pyruvate + Glycerone phosphate (R01012, EC 2.7.1.121). Catalysed by phosphoenolpyruvate---glycerone phosphotransferase subunit DhaK: BZ19_130; phosphoenolpyruvate---glycerone phosphotransferase subunit DhaL: dhaL (BZ19_131).
Agmatine <=> N-Carbamoylputrescine. Agmatine + H2O <=> N-Carbamoylputrescine + Ammonia (R01416, EC 3.5.3.12). Catalysed by agmatine deiminase: aguA (BZ19_2557).
N-Carbamoylputrescine <=> Putrescine. N-Carbamoylputrescine + H2O <=> Putrescine + CO2 + Ammonia (R01152, EC 3.5.1.53). Catalysed by N-carbamoylputrescine amidase: aguB (BZ19_2556).
Putrescine <=> N-Acetylputrescine. Acetyl-CoA + Putrescine <=> CoA + N-Acetylputrescine (R01154, EC 2.3.1.57). Catalysed by diamine N-acetyltransferase: speG (BZ19_2167).
3,4-Dihydroxymandelaldehyde <=> 3,4-Dihydroxyphenylethyleneglycol. 3,4-Dihydroxyphenylethyleneglycol + NAD+ <=> 3,4-Dihydroxymandelaldehyde + NADH + H+ (R04880, EC 1.1.1.1). Catalysed by S-(hydroxymethyl)glutathione dehydrogenase / alcohol dehydrogenase: BZ19_955; acetaldehyde dehydrogenase / alcohol dehydrogenase: BZ19_1461.
Creatinine <=> N-Methylhydantoin. Creatinine + H2O <=> N-Methylhydantoin + Ammonia (R02922, EC 3.5.4.21). Catalysed by cytosine/creatinine deaminase: BZ19_3221.
L-Glutamate 5-semialdehyde <=> L-Glutamate. L-Glutamate 5-semialdehyde + NAD+ + H2O <=> L-Glutamate + NADH + H+ (R00245, EC 1.2.1.88). Catalysed by RHH-type transcriptional regulator, proline utilization regulon repressor / proline dehydrogenase / delta 1-pyrroline-5-carboxylate dehydrogenase: BZ19_1150.
3'-Phosphoadenylyl sulfate <=> Adenylyl sulfate. 3'-Phosphoadenylyl sulfate + H2O <=> Adenylyl sulfate + Orthophosphate (R00508, EC 3.1.3.7). Catalysed by 3'(2'), 5'-bisphosphate nucleotidase: cysQ (BZ19_3921).
Parapyruvate <=> Pyruvate. Parapyruvate <=> 2 Pyruvate (R00008, EC 4.1.3.17). Catalysed by 4-hydroxy-4-methyl-2-oxoglutarate aldolase: ligK (BZ19_3540).
Galactitol <=> D-Tagatose. Galactitol + NAD+ <=> D-Tagatose + NADH + H+ (R02928, EC 1.1.1.16). Catalysed by galactitol 2-dehydrogenase / sorbitol dehydrogenase: BZ19_726.
D-Galactose <=> D-Tagatose (R13545, EC 5.3.1.4). Catalysed by L-arabinose isomerase: BZ19_1530.
Lactose <=> alpha-D-Glucose + D-Galactose. Lactose + H2O <=> alpha-D-Glucose + D-Galactose (R01678, EC 3.2.1.23). Catalysed by beta-galactosidase: BZ19_1782.
Raffinose <=> Sucrose. Raffinose + H2O <=> D-Galactose + Sucrose (R01103, EC 3.2.1.22). Catalysed by alpha-galactosidase: BZ19_1032.
Melibiose <=> D-Glucose. Melibiose + H2O <=> D-Galactose + D-Glucose (R01101, EC 3.2.1.22). Catalysed by alpha-galactosidase: BZ19_1032.
D-Gal alpha 1->6D-Gal alpha 1->6D-Glucose <=> D-Galactose. D-Gal alpha 1->6D-Gal alpha 1->6D-Glucose + H2O <=> D-Galactose + Melibiose (R05549, EC 3.2.1.22). Catalysed by alpha-galactosidase: BZ19_1032.
Raffinose <=> Stachyose. Stachyose + H2O <=> Raffinose + D-Galactose (R03634, EC 3.2.1.22). Catalysed by alpha-galactosidase: BZ19_1032.
sn-Glycerol 3-phosphate <=> Glycerone phosphate. sn-Glycerol 3-phosphate + NAD+ <=> Glycerone phosphate + NADH + H+ (R00842, EC 1.1.1.94). Catalysed by glycerol-3-phosphate dehydrogenase (NAD(P)+): BZ19_3526.
sn-Glycerol 3-phosphate <=> Glycerone phosphate. sn-Glycerol 3-phosphate + NADP+ <=> Glycerone phosphate + NADPH + H+ (R00844, EC 1.1.1.94). Catalysed by glycerol-3-phosphate dehydrogenase (NAD(P)+): BZ19_3526.
sn-Glycerol 3-phosphate <=> Glycerol. ATP + Glycerol <=> ADP + sn-Glycerol 3-phosphate (R00847, EC 2.7.1.30). Catalysed by glycerol kinase: BZ19_166, glpK (BZ19_3548).
sn-Glycerol 3-phosphate <=> Glycerone phosphate. sn-Glycerol 3-phosphate + FAD <=> Glycerone phosphate + FADH2 (R00848, EC 1.1.5.3). Catalysed by glycerol-3-phosphate dehydrogenase: BZ19_3266, glpA (BZ19_3671); glycerol-3-phosphate dehydrogenase subunit B: glpB (BZ19_3672); glycerol-3-phosphate dehydrogenase subunit C: glpC (BZ19_3673).
sn-Glycerol 3-phosphate <=> 1-Acyl-sn-glycerol 3-phosphate. Acyl phosphate + sn-Glycerol 3-phosphate <=> 1-Acyl-sn-glycerol 3-phosphate + Orthophosphate (R12241, EC 2.3.1.275). Catalysed by acyl phosphate:glycerol-3-phosphate acyltransferase: plsY (BZ19_2826).
1-Organyl-2-lyso-sn-glycero-3-phosphocholine <=> 1-Radyl-2-acyl-sn-glycero-3-phosphocholine. 1-Radyl-2-acyl-sn-glycero-3-phosphocholine + H2O <=> 1-Organyl-2-lyso-sn-glycero-3-phosphocholine + Carboxylate (R07387, EC 3.1.1.4). Catalysed by phospholipase A1/A2: pldA.
1,2-Diacyl-sn-glycerol <=> Phosphatidate. ATP + 1,2-Diacyl-sn-glycerol <=> ADP + Phosphatidate (R02240, EC 2.7.1.107). Catalysed by diacylglycerol kinase (ATP): dgkA (BZ19_3840).
N-Acetyl-D-glucosamine 6-phosphate <=> D-Glucosamine 6-phosphate. N-Acetyl-D-glucosamine 6-phosphate + H2O <=> D-Glucosamine 6-phosphate + Acetate (R02059, EC 3.5.1.25). Catalysed by N-acetylglucosamine-6-phosphate deacetylase: nagA (BZ19_507).
N-Acetyl-D-glucosamine 6-phosphate <=> N-Acetyl-D-mannosamine 6-phosphate (R02087, EC 5.1.3.9). Catalysed by N-acylglucosamine-6-phosphate 2-epimerase: BZ19_2111.
N-Acetyl-D-glucosamine 6-phosphate <=> N-Acetylmuramic acid 6-phosphate. (R)-Lactate + N-Acetyl-D-glucosamine 6-phosphate <=> N-Acetylmuramic acid 6-phosphate + H2O (R08555, EC 4.2.1.126). Catalysed by N-acetylmuramic acid 6-phosphate etherase: murQ (BZ19_2251).
3-(Methylthio)propanoate <=> 1,2-Dihydroxy-5-(methylthio)pent-1-en-3-one. 1,2-Dihydroxy-5-(methylthio)pent-1-en-3-one + Oxygen <=> 3-(Methylthio)propanoate + Formate + CO (R07363, EC 1.13.11.53). Catalysed by 1,2-dihydroxy-3-keto-5-methylthiopentene dioxygenase: mtnD.
Phytic acid <=> Inositol 1,2,3,5,6-pentakisphosphate. Phytic acid + H2O <=> Inositol 1,2,3,5,6-pentakisphosphate + Orthophosphate (R03372, EC 3.1.3.26). Catalysed by 4-phytase / acid phosphatase: appA.
Lactosylceramide <=> Globotriaosylceramide. H2O + Globotriaosylceramide <=> D-Galactose + Lactosylceramide (R05961, EC 3.2.1.22). Catalysed by alpha-galactosidase: BZ19_1032.
Globotriaosylceramide <=> Globoside. H2O + Globoside <=> N-Acetyl-D-galactosamine + Globotriaosylceramide (R05963, EC 3.2.1.52). Catalysed by hexosaminidase: chb.
GM3 <=> GM2. GM2 + H2O <=> GM3 + N-Acetyl-D-galactosamine (R06004, EC 3.2.1.52). Catalysed by hexosaminidase: chb.
Pectate <=> 4-(4-Deoxy-alpha-D-gluc-4-enuronosyl)-D-galacturonate. Pectate <=> 4-(4-Deoxy-alpha-D-gluc-4-enuronosyl)-D-galacturonate + Pectate (R02361, EC 4.2.2.2, 4.2.2.9). Catalysed by pectate lyase: pelY (BZ19_3322); pectate disaccharide-lyase: BZ19_1721.
4-(4-Deoxy-alpha-D-gluc-4-enuronosyl)-D-galacturonate <=> 5-Dehydro-4-deoxy-D-glucuronate. 4-(4-Deoxy-alpha-D-gluc-4-enuronosyl)-D-galacturonate <=> 2 5-Dehydro-4-deoxy-D-glucuronate (R04382, EC 4.2.2.6). Catalysed by oligogalacturonide lyase: ogl (BZ19_1731).
5-Dehydro-4-deoxy-D-glucuronate <=> (4S)-4,6-Dihydroxy-2,5-dioxohexanoate (R04383, EC 5.3.1.17). Catalysed by 4-deoxy-L-threo-5-hexosulose-uronate ketol-isomerase: BZ19_1719.
Digalacturonate <=> 4-Deoxy-L-threo-hex-4-enopyranuronate. Digalacturonate <=> 4-Deoxy-L-threo-hex-4-enopyranuronate + D-Galacturonate (R13198, EC 4.2.2.6). Catalysed by oligogalacturonide lyase: ogl.
4-Deoxy-L-threo-hex-4-enopyranuronate <=> 5-Dehydro-4-deoxy-D-glucuronate (R13196, EC 4.2.99.25). Catalysed by unsaturated pyranuronate lyase: BZ19_1718.
CDP-diacylglycerol <=> Phosphatidylglycerophosphate. CDP-diacylglycerol + sn-Glycerol 3-phosphate <=> CMP + Phosphatidylglycerophosphate (R01801, EC 2.7.8.5). Catalysed by CDP-diacylglycerol---glycerol-3-phosphate 3-phosphatidyltransferase: pgsA (BZ19_1166).
Phosphatidylglycerophosphate <=> Phosphatidylglycerol. Phosphatidylglycerophosphate + H2O <=> Phosphatidylglycerol + Orthophosphate (R02029, EC 3.1.3.27). Catalysed by phosphatidylglycerophosphatase A: pgpA (BZ19_296); phosphatidylglycerophosphatase B: BZ19_1502.
Cardiolipin <=> Phosphatidylglycerol. 2 Phosphatidylglycerol <=> Cardiolipin + Glycerol (R07390, EC 2.7.8.-). Catalysed by cardiolipin synthase A/B: cls (BZ19_1470).
D-Glucose 6-phosphate <=> D-Glucose. ATP + D-Glucose <=> ADP + D-Glucose 6-phosphate (R00299, EC 2.7.1.2). Catalysed by glucokinase: glk.
D-Glucose 6-phosphate <=> D-Fructose 6-phosphate (R00771, EC 5.3.1.9). Catalysed by glucose-6-phosphate isomerase: pgi.
Lactosylceramide <=> Glucosylceramide. Lactosylceramide + H2O <=> Glucosylceramide + D-Galactose (R03355, EC 3.2.1.23). Catalysed by beta-galactosidase: BZ19_1782.
Lactosylceramide sulfate <=> Gangliotriaosylceramide-II3 sulfate. Gangliotriaosylceramide-II3 sulfate + H2O <=> Lactosylceramide sulfate + N-Acetyl-D-galactosamine (R12963, EC 3.2.1.52). Catalysed by hexosaminidase: chb.
Glutathione <=> Cys-Gly. Glutathione + H2O <=> Cys-Gly + L-Glutamate (R00494, EC 3.4.19.13). Catalysed by gamma-glutamyltranspeptidase / glutathione hydrolase: ggt (BZ19_281).
Cys-Gly <=> Glycine + L-Cysteine. Cys-Gly + H2O <=> L-Cysteine + Glycine (R00899, EC 3.4.11.1, 3.4.11.2, 3.4.11.23, 3.4.13.-). Catalysed by leucyl aminopeptidase: BZ19_4009; aminopeptidase N: pepN (BZ19_848); dipeptidase D: pepD (BZ19_255); PepB aminopeptidase: BZ19_2221.
Glutathione <=> (5-L-Glutamyl)-L-amino acid. Glutathione + L-Amino acid <=> Cys-Gly + (5-L-Glutamyl)-L-amino acid (R01262, EC 2.3.2.2). Catalysed by gamma-glutamyltranspeptidase / glutathione hydrolase: ggt.
Glutathione <=> R-S-Glutathione. RX + Glutathione <=> Halide + R-S-Glutathione (R03522, EC 2.5.1.18). Catalysed by glutathione S-transferase: gstB (BZ19_1640), BZ19_753.
R-S-Glutathione <=> R-S-Cysteinylglycine. R-S-Glutathione + H2O <=> R-S-Cysteinylglycine + L-Glutamate (R03916, EC 2.3.2.2). Catalysed by gamma-glutamyltranspeptidase / glutathione hydrolase: ggt.
R-S-Cysteinylglycine <=> S-Substituted L-cysteine. R-S-Cysteinylglycine + H2O <=> S-Substituted L-cysteine + Glycine (R04951, EC 3.4.11.1, 3.4.11.2, 3.4.11.23, 3.4.13.-). Catalysed by leucyl aminopeptidase: BZ19_4009; aminopeptidase N: pepN; dipeptidase D: pepD; PepB aminopeptidase: BZ19_2221.
Glutathione disulfide <=> Glutathione. 2 Glutathione + NADP+ <=> Glutathione disulfide + NADPH + H+ (R00115, EC 1.8.1.7). Catalysed by glutathione reductase (NADPH): gor (BZ19_3306).
Glutathione disulfide <=> Glutathione. Hydrogen peroxide + 2 Glutathione <=> Glutathione disulfide + 2 H2O (R00274, EC 1.11.1.9). Catalysed by glutathione peroxidase: BZ19_1697.
Glutathione disulfide <=> Glutathione. 2 Glutathione + ROOH <=> Glutathione disulfide + H2O + ROH (R12578, EC 1.11.1.27). Catalysed by glutathione-dependent peroxiredoxin: BZ19_3580.
Peptide <=> L-Proline. Peptide + H2O <=> L-Proline + Peptide (R00135, EC 3.4.11.5). Catalysed by proline iminopeptidase: pip (BZ19_1085).
(R)-Malate <=> Pyruvate. (R)-Malate + NAD+ <=> Pyruvate + CO2 + NADH + H+ (R00215, EC 1.1.1.83). Catalysed by tartrate dehydrogenase/decarboxylase / D-malate dehydrogenase: BZ19_1895.
4-Carboxy-4-hydroxy-2-oxoadipate <=> Oxaloacetate. 4-Carboxy-4-hydroxy-2-oxoadipate <=> Oxaloacetate + Pyruvate (R00350, EC 4.1.3.17). Catalysed by 4-hydroxy-4-methyl-2-oxoglutarate aldolase: ligK.
4-Hydroxy-2-oxoglutarate <=> Glyoxylate. 4-Hydroxy-2-oxoglutarate <=> Pyruvate + Glyoxylate (R00470, EC 4.1.3.42). Catalysed by 2-dehydro-3-deoxyphosphogluconate aldolase / (4S)-4-hydroxy-2-oxoglutarate aldolase: eda.
L-Asparagine <=> L-Aspartate. ATP + L-Aspartate + Ammonia <=> AMP + Diphosphate + L-Asparagine (R00483, EC 6.3.1.1). Catalysed by aspartate--ammonia ligase: asnA (BZ19_3449).
L-Asparagine <=> L-Aspartate. L-Asparagine + H2O <=> L-Aspartate + Ammonia (R00485, EC 3.5.1.1). Catalysed by L-asparaginase: ansA (BZ19_1443), BZ19_820.
L-Asparagine <=> L-Aspartate. ATP + L-Aspartate + L-Glutamine + H2O <=> AMP + Diphosphate + L-Asparagine + L-Glutamate (R00578, EC 6.3.5.4). Catalysed by asparagine synthase (glutamine-hydrolysing): asnB (BZ19_504).
ITP <=> IDP. ITP + H2O <=> IDP + Orthophosphate (R00719, EC 3.6.1.73). Catalysed by inosine/xanthosine triphosphatase: BZ19_4098.
ITP <=> IMP. ITP + H2O <=> IMP + Diphosphate (R00720, EC 3.6.1.66). Catalysed by XTP/dITP diphosphohydrolase: rdgB; nucleoside triphosphate diphosphatase: BZ19_102.
ITP <=> IDP. ATP + IDP <=> ADP + ITP (R00722, EC 2.7.4.6). Catalysed by nucleoside-diphosphate kinase: BZ19_2216.
Ethanol <=> Acetaldehyde. Ethanol + NAD+ <=> Acetaldehyde + NADH + H+ (R00754, EC 1.1.1.1). Catalysed by S-(hydroxymethyl)glutathione dehydrogenase / alcohol dehydrogenase: BZ19_955; acetaldehyde dehydrogenase / alcohol dehydrogenase: BZ19_1461.
Mannitol <=> D-Fructose. Mannitol + NAD+ <=> D-Fructose + NADH + H+ (R00868, EC 1.1.1.11). Catalysed by D-arabinitol 4-dehydrogenase: BZ19_1601.
D-Sorbitol <=> D-Fructose. D-Sorbitol + NAD+ <=> D-Fructose + NADH + H+ (R00875, EC 1.1.1.-). Catalysed by galactitol 2-dehydrogenase / sorbitol dehydrogenase: BZ19_726.
D-Ribose <=> D-Ribose 5-phosphate. ATP + D-Ribose <=> ADP + D-Ribose 5-phosphate (R01051, EC 2.7.1.15). Catalysed by ribokinase: BZ19_3073, rbsK (BZ19_3454).
ADP-ribose <=> D-Ribose 5-phosphate. ADP-ribose + H2O <=> AMP + D-Ribose 5-phosphate (R01054, EC 3.6.1.13, 3.6.1.-). Catalysed by ADP-ribose diphosphatase: BZ19_2810; ADP compounds hydrolase: BZ19_3239.
Butanal <=> Butanoyl-CoA. Butanal + CoA + NAD+ <=> Butanoyl-CoA + NADH + H+ (R01172, EC 1.2.1.10). Catalysed by acetaldehyde dehydrogenase / alcohol dehydrogenase: BZ19_1461.
2-Oxosuccinamate <=> Oxaloacetate. 2-Oxosuccinamate + H2O <=> Oxaloacetate + Ammonia (R00348, EC 3.5.1.3). Catalysed by omega-amidase: BZ19_230.
5-Methylcytosine <=> Thymine. 5-Methylcytosine + H2O <=> Thymine + Ammonia (R01411, EC 3.5.4.1). Catalysed by cytosine/creatinine deaminase: BZ19_3221.
D-Xylose <=> D-Xylulose (R01432, EC 5.3.1.5). Catalysed by xylose isomerase: xylA.
Cob(I)alamin <=> Cobamide coenzyme. ATP + Cob(I)alamin <=> Triphosphate + Cobamide coenzyme (R01492, EC 2.5.1.17). Catalysed by cob(I)alamin adenosyltransferase: cobO.
Deoxycytidine <=> dCMP. dCMP + H2O <=> Deoxycytidine + Orthophosphate (R01664, EC 3.1.3.5, 3.1.3.89, 3.1.3.-). Catalysed by 5'-nucleotidase: BZ19_505; 5'/3'-nucleotidase: surE; 5'-deoxynucleotidase: BZ19_1951; pyrimidine 5'-nucleotidase: BZ19_1577; 5'-nucleotidase / UDP-sugar diphosphatase: BZ19_375.
Pyridoxal <=> Pyridoxamine. Pyridoxamine + H2O + Oxygen <=> Pyridoxal + Ammonia + Hydrogen peroxide (R01710, EC 1.4.3.5). Catalysed by pyridoxamine 5'-phosphate oxidase: pdxH.
Pyridoxal <=> Pyridoxine. Pyridoxine + Oxygen <=> Pyridoxal + Hydrogen peroxide (R01711, EC 1.4.3.5). Catalysed by pyridoxamine 5'-phosphate oxidase: pdxH.
(R)-S-Lactoylglutathione <=> (R)-Lactate. (R)-S-Lactoylglutathione + H2O <=> Glutathione + (R)-Lactate (R01736, EC 3.1.2.6). Catalysed by hydroxyacylglutathione hydrolase: gloB (BZ19_2340), BZ19_843.
2-Keto-D-gluconic acid <=> D-Gluconic acid. D-Gluconic acid + NADP+ <=> 2-Keto-D-gluconic acid + NADPH + H+ (R01739, EC 1.1.1.215). Catalysed by glyoxylate/hydroxypyruvate/2-ketogluconate reductase: BZ19_3397.
O-Acetyl-L-homoserine <=> L-Homoserine. Acetyl-CoA + L-Homoserine <=> CoA + O-Acetyl-L-homoserine (R01776, EC 2.3.1.31). Catalysed by homoserine O-succinyltransferase/O-acetyltransferase: metA.
